Pathway: Metabolic pathways - Fervidobacterium nodosum (part 1 of 4)
KEGG pathway fno01100
Organism: Fervidobacterium nodosum (Prokaryotes > Bacteria > Thermotogota > Fervidobacterium)
Projected from a reference pathway through KEGG orthologs, so not all of it need apply to this organism.
Class: Pathway map

[Fatty acid biosynthesis, elongation (module M00083, complete in this genome)]
Step 1: Acetyl-[acyl-carrier protein] + Malonyl-[acyl-carrier protein] <=> Acetoacetyl-[acp]. Acetyl-[acyl-carrier protein] + Malonyl-[acyl-carrier protein] <=> Acetoacetyl-[acp] + CO2 + Acyl-carrier protein (R04355, EC 2.3.1.179). Catalysed by 3-oxoacyl-[acyl-carrier-protein] synthase II: Fnod_0614.
Step 2: Acetoacetyl-[acp] <=> (3R)-3-Hydroxybutanoyl-[acyl-carrier protein]. (3R)-3-Hydroxybutanoyl-[acyl-carrier protein] + NADP+ <=> Acetoacetyl-[acp] + NADPH + H+ (R04533, EC 1.1.1.100). Catalysed by 3-oxoacyl-[acyl-carrier protein] reductase: Fnod_0313, Fnod_0609.
Step 3: (3R)-3-Hydroxybutanoyl-[acyl-carrier protein] <=> But-2-enoyl-[acyl-carrier protein]. (3R)-3-Hydroxybutanoyl-[acyl-carrier protein] <=> But-2-enoyl-[acyl-carrier protein] + H2O (R04428, EC 4.2.1.59). Catalysed by 3-hydroxyacyl-[acyl-carrier-protein] dehydratase: Fnod_0613.
Step 4: But-2-enoyl-[acyl-carrier protein] <=> Butyryl-[acp]. Butyryl-[acp] + NAD+ <=> But-2-enoyl-[acyl-carrier protein] + NADH + H+ (R04429, EC 1.3.1.9). Catalysed by enoyl-[acyl-carrier protein] reductase II: Fnod_0612.
Step 5: Butyryl-[acp] + Malonyl-[acyl-carrier protein] <=> 3-Oxohexanoyl-[acp]. Butyryl-[acp] + Malonyl-[acyl-carrier protein] <=> 3-Oxohexanoyl-[acp] + CO2 + Acyl-carrier protein (R04952, EC 2.3.1.179). Catalysed by 3-oxoacyl-[acyl-carrier-protein] synthase II: Fnod_0614.
Step 6: 3-Oxohexanoyl-[acp] <=> (3R)-3-Hydroxyhexanoyl-[acyl-carrier protein]. (3R)-3-Hydroxyhexanoyl-[acyl-carrier protein] + NADP+ <=> 3-Oxohexanoyl-[acp] + NADPH + H+ (R04953, EC 1.1.1.100). Catalysed by 3-oxoacyl-[acyl-carrier protein] reductase: Fnod_0313, Fnod_0609.
Step 7: (3R)-3-Hydroxyhexanoyl-[acyl-carrier protein] <=> trans-Hex-2-enoyl-[acp]. (3R)-3-Hydroxyhexanoyl-[acyl-carrier protein] <=> trans-Hex-2-enoyl-[acp] + H2O (R04954, EC 4.2.1.59). Catalysed by 3-hydroxyacyl-[acyl-carrier-protein] dehydratase: Fnod_0613.
Step 8: trans-Hex-2-enoyl-[acp] <=> Hexanoyl-[acp]. Hexanoyl-[acp] + NAD+ <=> trans-Hex-2-enoyl-[acp] + NADH + H+ (R04955, EC 1.3.1.9). Catalysed by enoyl-[acyl-carrier protein] reductase II: Fnod_0612.
Step 9: Hexanoyl-[acp] + Malonyl-[acyl-carrier protein] <=> 3-Oxooctanoyl-[acp]. Hexanoyl-[acp] + Malonyl-[acyl-carrier protein] <=> 3-Oxooctanoyl-[acp] + CO2 + Acyl-carrier protein (R04957, EC 2.3.1.179). Catalysed by 3-oxoacyl-[acyl-carrier-protein] synthase II: Fnod_0614.
Step 10: 3-Oxooctanoyl-[acp] <=> (3R)-3-Hydroxyoctanoyl-[acyl-carrier protein]. (3R)-3-Hydroxyoctanoyl-[acyl-carrier protein] + NADP+ <=> 3-Oxooctanoyl-[acp] + NADPH + H+ (R04536, EC 1.1.1.100). Catalysed by 3-oxoacyl-[acyl-carrier protein] reductase: Fnod_0313, Fnod_0609.
Step 11: (3R)-3-Hydroxyoctanoyl-[acyl-carrier protein] <=> trans-Oct-2-enoyl-[acp]. (3R)-3-Hydroxyoctanoyl-[acyl-carrier protein] <=> trans-Oct-2-enoyl-[acp] + H2O (R04537, EC 4.2.1.59). Catalysed by 3-hydroxyacyl-[acyl-carrier-protein] dehydratase: Fnod_0613.
Step 12: trans-Oct-2-enoyl-[acp] <=> Octanoyl-[acp]. Octanoyl-[acp] + NAD+ <=> trans-Oct-2-enoyl-[acp] + NADH + H+ (R04958, EC 1.3.1.9). Catalysed by enoyl-[acyl-carrier protein] reductase II: Fnod_0612.
Step 13: Octanoyl-[acp] + Malonyl-[acyl-carrier protein] <=> 3-Oxodecanoyl-[acp]. Octanoyl-[acp] + Malonyl-[acyl-carrier protein] <=> 3-Oxodecanoyl-[acp] + CO2 + Acyl-carrier protein (R04960, EC 2.3.1.179). Catalysed by 3-oxoacyl-[acyl-carrier-protein] synthase II: Fnod_0614.
Step 14: 3-Oxodecanoyl-[acp] <=> (3R)-3-Hydroxydecanoyl-[acyl-carrier protein]. (3R)-3-Hydroxydecanoyl-[acyl-carrier protein] + NADP+ <=> 3-Oxodecanoyl-[acp] + NADPH (R04534, EC 1.1.1.100). Catalysed by 3-oxoacyl-[acyl-carrier protein] reductase: Fnod_0313, Fnod_0609.
Step 15: (3R)-3-Hydroxydecanoyl-[acyl-carrier protein] <=> trans-Dec-2-enoyl-[acp]. (3R)-3-Hydroxydecanoyl-[acyl-carrier protein] <=> trans-Dec-2-enoyl-[acp] + H2O (R04535, EC 4.2.1.59). Catalysed by 3-hydroxyacyl-[acyl-carrier-protein] dehydratase: Fnod_0613.
Step 16: trans-Dec-2-enoyl-[acp] <=> Decanoyl-[acp]. Decanoyl-[acp] + NAD+ <=> trans-Dec-2-enoyl-[acp] + NADH + H+ (R04961, EC 1.3.1.9). Catalysed by enoyl-[acyl-carrier protein] reductase II: Fnod_0612.
Step 17: Decanoyl-[acp] + Malonyl-[acyl-carrier protein] <=> 3-Oxododecanoyl-[acp]. Decanoyl-[acp] + Malonyl-[acyl-carrier protein] <=> 3-Oxododecanoyl-[acp] + CO2 + Acyl-carrier protein (R04963, EC 2.3.1.179). Catalysed by 3-oxoacyl-[acyl-carrier-protein] synthase II: Fnod_0614.
Step 18: 3-Oxododecanoyl-[acp] <=> (3R)-3-Hydroxydodecanoyl-[acyl-carrier protein]. (3R)-3-Hydroxydodecanoyl-[acyl-carrier protein] + NADP+ <=> 3-Oxododecanoyl-[acp] + NADPH + H+ (R04964, EC 1.1.1.100). Catalysed by 3-oxoacyl-[acyl-carrier protein] reductase: Fnod_0313, Fnod_0609.
Step 19: (3R)-3-Hydroxydodecanoyl-[acyl-carrier protein] <=> trans-Dodec-2-enoyl-[acp]. (3R)-3-Hydroxydodecanoyl-[acyl-carrier protein] <=> trans-Dodec-2-enoyl-[acp] + H2O (R04965, EC 4.2.1.59). Catalysed by 3-hydroxyacyl-[acyl-carrier-protein] dehydratase: Fnod_0613.
Step 20: trans-Dodec-2-enoyl-[acp] <=> Dodecanoyl-[acyl-carrier protein]. Dodecanoyl-[acyl-carrier protein] + NAD+ <=> trans-Dodec-2-enoyl-[acp] + NADH + H+ (R04724, EC 1.3.1.9). Catalysed by enoyl-[acyl-carrier protein] reductase II: Fnod_0612.
Step 21: Dodecanoyl-[acyl-carrier protein] + Malonyl-[acyl-carrier protein] <=> 3-Oxotetradecanoyl-[acp]. Dodecanoyl-[acyl-carrier protein] + Malonyl-[acyl-carrier protein] <=> 3-Oxotetradecanoyl-[acp] + CO2 + Acyl-carrier protein (R04726, EC 2.3.1.179). Catalysed by 3-oxoacyl-[acyl-carrier-protein] synthase II: Fnod_0614.
Step 22: 3-Oxotetradecanoyl-[acp] <=> (3R)-3-Hydroxytetradecanoyl-[acyl-carrier protein]. (3R)-3-Hydroxytetradecanoyl-[acyl-carrier protein] + NADP+ <=> 3-Oxotetradecanoyl-[acp] + NADPH + H+ (R04566, EC 1.1.1.100). Catalysed by 3-oxoacyl-[acyl-carrier protein] reductase: Fnod_0313, Fnod_0609.
Step 23: (3R)-3-Hydroxytetradecanoyl-[acyl-carrier protein] <=> trans-Tetradec-2-enoyl-[acp]. (3R)-3-Hydroxytetradecanoyl-[acyl-carrier protein] <=> trans-Tetradec-2-enoyl-[acp] + H2O (R04568, EC 4.2.1.59). Catalysed by 3-hydroxyacyl-[acyl-carrier-protein] dehydratase: Fnod_0613.
Step 24: trans-Tetradec-2-enoyl-[acp] <=> Tetradecanoyl-[acp]. Tetradecanoyl-[acp] + NAD+ <=> trans-Tetradec-2-enoyl-[acp] + NADH + H+ (R04966, EC 1.3.1.9). Catalysed by enoyl-[acyl-carrier protein] reductase II: Fnod_0612.
Step 25: Tetradecanoyl-[acp] + Malonyl-[acyl-carrier protein] <=> 3-Oxohexadecanoyl-[acp]. Tetradecanoyl-[acp] + Malonyl-[acyl-carrier protein] <=> 3-Oxohexadecanoyl-[acp] + CO2 + Acyl-carrier protein (R04968, EC 2.3.1.179). Catalysed by 3-oxoacyl-[acyl-carrier-protein] synthase II: Fnod_0614.
Step 26: 3-Oxohexadecanoyl-[acp] <=> (3R)-3-Hydroxypalmitoyl-[acyl-carrier protein]. (3R)-3-Hydroxypalmitoyl-[acyl-carrier protein] + NADP+ <=> 3-Oxohexadecanoyl-[acp] + NADPH + H+ (R04543, EC 1.1.1.100). Catalysed by 3-oxoacyl-[acyl-carrier protein] reductase: Fnod_0313, Fnod_0609.
Step 27: (3R)-3-Hydroxypalmitoyl-[acyl-carrier protein] <=> trans-Hexadec-2-enoyl-[acp]. (3R)-3-Hydroxypalmitoyl-[acyl-carrier protein] <=> trans-Hexadec-2-enoyl-[acp] + H2O (R04544, EC 4.2.1.59). Catalysed by 3-hydroxyacyl-[acyl-carrier-protein] dehydratase: Fnod_0613.
Step 28: trans-Hexadec-2-enoyl-[acp] <=> Hexadecanoyl-[acp]. Hexadecanoyl-[acp] + NAD+ <=> trans-Hexadec-2-enoyl-[acp] + NADH + H+ (R04969, EC 1.3.1.9). Catalysed by enoyl-[acyl-carrier protein] reductase II: Fnod_0612.

[De novo purine biosynthesis, PRPP + glutamine => IMP (module M00048, complete in this genome)]
Step 1: 5-Phospho-alpha-D-ribose 1-diphosphate + L-Glutamine <=> 5-Phosphoribosylamine. 5-Phosphoribosylamine + Diphosphate + L-Glutamate <=> L-Glutamine + 5-Phospho-alpha-D-ribose 1-diphosphate + H2O (R01072, EC 2.4.2.14). Catalysed by amidophosphoribosyltransferase: Fnod_1675.
Step 2: 5-Phosphoribosylamine <=> 5'-Phosphoribosylglycinamide. ATP + 5-Phosphoribosylamine + Glycine <=> ADP + Orthophosphate + 5'-Phosphoribosylglycinamide (R04144, EC 6.3.4.13). Catalysed by phosphoribosylamine---glycine ligase: Fnod_1672.
Step 3: 5'-Phosphoribosylglycinamide <=> 5'-Phosphoribosyl-N-formylglycinamide. 10-Formyltetrahydrofolate + 5'-Phosphoribosylglycinamide <=> Tetrahydrofolate + 5'-Phosphoribosyl-N-formylglycinamide (R04325, EC 2.1.2.2). Catalysed by phosphoribosylglycinamide formyltransferase 1: Fnod_1674.
Step 4: 5'-Phosphoribosyl-N-formylglycinamide <=> 2-(Formamido)-N1-(5'-phosphoribosyl)acetamidine. ATP + 5'-Phosphoribosyl-N-formylglycinamide + L-Glutamine + H2O <=> ADP + Orthophosphate + 2-(Formamido)-N1-(5'-phosphoribosyl)acetamidine + L-Glutamate (R04463, EC 6.3.5.3). Catalysed by phosphoribosylformylglycinamidine synthase subunit PurS: Fnod_1095; phosphoribosylformylglycinamidine synthase subunit PurQ / glutaminase: Fnod_1096; phosphoribosylformylglycinamidine synthase subunit PurL: Fnod_1097.
Step 5: 2-(Formamido)-N1-(5'-phosphoribosyl)acetamidine <=> Aminoimidazole ribotide. ATP + 2-(Formamido)-N1-(5'-phosphoribosyl)acetamidine <=> ADP + Orthophosphate + Aminoimidazole ribotide (R04208, EC 6.3.3.1). Catalysed by phosphoribosylformylglycinamidine cyclo-ligase: Fnod_1671.
Step 6: Aminoimidazole ribotide <=> 5-Carboxyamino-1-(5-phospho-D-ribosyl)imidazole. ATP + Aminoimidazole ribotide + HCO3- <=> ADP + Orthophosphate + 5-Carboxyamino-1-(5-phospho-D-ribosyl)imidazole (R07404, EC 6.3.4.18). Catalysed by 5-(carboxyamino)imidazole ribonucleotide synthase: Fnod_1092.
Step 7: 5-Carboxyamino-1-(5-phospho-D-ribosyl)imidazole <=> 1-(5-Phospho-D-ribosyl)-5-amino-4-imidazolecarboxylate (R07405, EC 5.4.99.18). Catalysed by 5-(carboxyamino)imidazole ribonucleotide mutase: Fnod_1093.
Step 8: 1-(5-Phospho-D-ribosyl)-5-amino-4-imidazolecarboxylate <=> 1-(5'-Phosphoribosyl)-5-amino-4-(N-succinocarboxamide)-imidazole. ATP + 1-(5-Phospho-D-ribosyl)-5-amino-4-imidazolecarboxylate + L-Aspartate <=> ADP + Orthophosphate + 1-(5'-Phosphoribosyl)-5-amino-4-(N-succinocarboxamide)-imidazole (R04591, EC 6.3.2.6). Catalysed by phosphoribosylaminoimidazole-succinocarboxamide synthase: Fnod_1094.
Step 9: 1-(5'-Phosphoribosyl)-5-amino-4-(N-succinocarboxamide)-imidazole <=> 1-(5'-Phosphoribosyl)-5-amino-4-imidazolecarboxamide. 1-(5'-Phosphoribosyl)-5-amino-4-(N-succinocarboxamide)-imidazole <=> Fumarate + 1-(5'-Phosphoribosyl)-5-amino-4-imidazolecarboxamide (R04559, EC 4.3.2.2). Catalysed by adenylosuccinate lyase: Fnod_1648.
Step 10: 1-(5'-Phosphoribosyl)-5-amino-4-imidazolecarboxamide <=> 1-(5'-Phosphoribosyl)-5-formamido-4-imidazolecarboxamide. 10-Formyltetrahydrofolate + 1-(5'-Phosphoribosyl)-5-amino-4-imidazolecarboxamide <=> Tetrahydrofolate + 1-(5'-Phosphoribosyl)-5-formamido-4-imidazolecarboxamide (R04560, EC 2.1.2.3). Catalysed by phosphoribosylaminoimidazolecarboxamide formyltransferase / IMP cyclohydrolase: Fnod_1150.
Step 11: 1-(5'-Phosphoribosyl)-5-formamido-4-imidazolecarboxamide <=> IMP. IMP + H2O <=> 1-(5'-Phosphoribosyl)-5-formamido-4-imidazolecarboxamide (R01127, EC 3.5.4.10). Catalysed by phosphoribosylaminoimidazolecarboxamide formyltransferase / IMP cyclohydrolase: Fnod_1150.

[UDP-MurNAc biosynthesis, Fru-6P => UDP-MurNAc (module M00995, complete in this genome)]
Step 1: D-Fructose 6-phosphate <=> D-Glucosamine 6-phosphate. L-Glutamine + D-Fructose 6-phosphate <=> L-Glutamate + D-Glucosamine 6-phosphate (R00768, EC 2.6.1.16). Catalysed by glutamine---fructose-6-phosphate transaminase (isomerizing): Fnod_0838.
Step 2: D-Glucosamine 6-phosphate <=> alpha-D-Glucosamine 1-phosphate. alpha-D-Glucosamine 1-phosphate <=> D-Glucosamine 6-phosphate (R02060, EC 5.4.2.10). Catalysed by phosphoglucosamine mutase: Fnod_0897.
Step 3: alpha-D-Glucosamine 1-phosphate <=> N-Acetyl-alpha-D-glucosamine 1-phosphate. Acetyl-CoA + alpha-D-Glucosamine 1-phosphate <=> CoA + N-Acetyl-alpha-D-glucosamine 1-phosphate (R05332, EC 2.3.1.157). Catalysed by bifunctional UDP-N-acetylglucosamine pyrophosphorylase / glucosamine-1-phosphate N-acetyltransferase: Fnod_0605.
Step 4: N-Acetyl-alpha-D-glucosamine 1-phosphate <=> UDP-N-acetyl-alpha-D-glucosamine. UTP + N-Acetyl-alpha-D-glucosamine 1-phosphate <=> Diphosphate + UDP-N-acetyl-alpha-D-glucosamine (R00416, EC 2.7.7.23). Catalysed by bifunctional UDP-N-acetylglucosamine pyrophosphorylase / glucosamine-1-phosphate N-acetyltransferase: Fnod_0605.
Step 5: UDP-N-acetyl-alpha-D-glucosamine <=> UDP-N-acetyl-3-(1-carboxyvinyl)-D-glucosamine. Phosphoenolpyruvate + UDP-N-acetyl-alpha-D-glucosamine <=> UDP-N-acetyl-3-(1-carboxyvinyl)-D-glucosamine + Orthophosphate (R00660, EC 2.5.1.7). Catalysed by UDP-N-acetylglucosamine 1-carboxyvinyltransferase: Fnod_1495.
Step 6: UDP-N-acetyl-3-(1-carboxyvinyl)-D-glucosamine <=> UDP-N-acetylmuramate. UDP-N-acetylmuramate + NAD+ <=> UDP-N-acetyl-3-(1-carboxyvinyl)-D-glucosamine + NADH + H+ (R03191, EC 1.3.1.98). Catalysed by UDP-N-acetylmuramate dehydrogenase: Fnod_0268. Alternatively: UDP-N-acetylmuramate + NADP+ <=> UDP-N-acetyl-3-(1-carboxyvinyl)-D-glucosamine + NADPH + H+ (R03192, EC 1.3.1.98). Catalysed by UDP-N-acetylmuramate dehydrogenase: Fnod_0268.

[Guanine ribonucleotide biosynthesis, IMP => GDP,GTP (module M00050, complete in this genome)]
Step 1: IMP <=> Xanthosine 5'-phosphate. IMP + NAD+ + H2O <=> Xanthosine 5'-phosphate + NADH + H+ (R01130, EC 1.1.1.205). Catalysed by IMP dehydrogenase: Fnod_0116.
Step 2: Xanthosine 5'-phosphate <=> GMP. ATP + Xanthosine 5'-phosphate + Ammonia <=> AMP + Diphosphate + GMP (R01230, EC 6.3.5.2). Catalysed by GMP synthase (glutamine-hydrolysing): Fnod_0220. Alternatively: ATP + Xanthosine 5'-phosphate + L-Glutamine + H2O <=> AMP + Diphosphate + GMP + L-Glutamate (R01231, EC 6.3.5.2). Catalysed by GMP synthase (glutamine-hydrolysing): Fnod_0220.
Step 3: GMP <=> GDP. ATP + GMP <=> ADP + GDP (R00332, EC 2.7.4.8). Catalysed by guanylate kinase: Fnod_1677.
Step 4: GDP <=> GTP. ATP + GDP <=> ADP + GTP (R00330, EC 2.7.4.6). Catalysed by nucleoside-diphosphate kinase: Fnod_0038.

[Pyrimidine ribonucleotide biosynthesis, UMP => UDP/UTP,CDP/CTP (module M00052, complete in this genome)]
Step 1: UMP <=> UDP. ATP + UMP <=> ADP + UDP (R00158, EC 2.7.4.22). Catalysed by uridylate kinase: Fnod_0828.
Step 2: UDP <=> UTP. ATP + UDP <=> ADP + UTP (R00156, EC 2.7.4.6). Catalysed by nucleoside-diphosphate kinase: Fnod_0038.
Step 3: UTP <=> CTP. ATP + UTP + Ammonia <=> ADP + Orthophosphate + CTP (R00571, EC 6.3.4.2). Catalysed by CTP synthase: Fnod_0197. Alternatively: ATP + UTP + L-Glutamine + H2O <=> ADP + Orthophosphate + CTP + L-Glutamate (R00573, EC 6.3.4.2). Catalysed by CTP synthase: Fnod_0197.
Step 4: CTP <=> CDP. ATP + CDP <=> ADP + CTP (R00570, EC 2.7.4.6). Catalysed by nucleoside-diphosphate kinase: Fnod_0038.

[Pentose phosphate pathway, non-oxidative phase, fructose-6P => ribose-5P (module M00007, complete in this genome)]
Step 1: D-Fructose 6-phosphate + D-Glyceraldehyde 3-phosphate <=> D-Erythrose 4-phosphate + D-Xylulose 5-phosphate (R01067, EC 2.2.1.1). Catalysed by transketolase: Fnod_1680.
Step 2: D-Erythrose 4-phosphate + D-Fructose 6-phosphate <=> Sedoheptulose 7-phosphate + D-Glyceraldehyde 3-phosphate. Sedoheptulose 7-phosphate + D-Glyceraldehyde 3-phosphate <=> D-Erythrose 4-phosphate + D-Fructose 6-phosphate (R08575, EC 2.2.1.2). Catalysed by transaldolase: Fnod_1229.
Step 3: Sedoheptulose 7-phosphate + D-Glyceraldehyde 3-phosphate <=> D-Ribose 5-phosphate + D-Xylulose 5-phosphate (R01641, EC 2.2.1.1). Catalysed by transketolase: Fnod_1680.
Step 4: D-Xylulose 5-phosphate <=> D-Ribulose 5-phosphate. D-Ribulose 5-phosphate <=> D-Xylulose 5-phosphate (R01529, EC 5.1.3.1). Catalysed by ribulose-phosphate 3-epimerase: Fnod_0985.
Step 5: D-Ribulose 5-phosphate <=> D-Ribose 5-phosphate. D-Ribose 5-phosphate <=> D-Ribulose 5-phosphate (R01056, EC 5.3.1.6). Catalysed by ribose 5-phosphate isomerase B: Fnod_0790.

[Coenzyme A biosynthesis, pantothenate => CoA (module M00120, complete in this genome)]
Step 1: Pantothenate <=> D-4'-Phosphopantothenate. ATP + Pantothenate <=> ADP + D-4'-Phosphopantothenate (R03018, EC 2.7.1.33). Catalysed by type III pantothenate kinase: Fnod_1166.
Step 2: D-4'-Phosphopantothenate <=> (R)-4'-Phosphopantothenoyl-L-cysteine. CTP + D-4'-Phosphopantothenate + L-Cysteine <=> CMP + Diphosphate + (R)-4'-Phosphopantothenoyl-L-cysteine (R04231, EC 6.3.2.5). Catalysed by phosphopantothenoylcysteine decarboxylase / phosphopantothenate---cysteine ligase: Fnod_1467.
Step 3: (R)-4'-Phosphopantothenoyl-L-cysteine <=> Pantetheine 4'-phosphate. (R)-4'-Phosphopantothenoyl-L-cysteine <=> Pantetheine 4'-phosphate + CO2 (R03269, EC 4.1.1.36). Catalysed by phosphopantothenoylcysteine decarboxylase / phosphopantothenate---cysteine ligase: Fnod_1467.
Step 4: Pantetheine 4'-phosphate <=> Dephospho-CoA. ATP + Pantetheine 4'-phosphate <=> Diphosphate + Dephospho-CoA (R03035, EC 2.7.7.3). Catalysed by pantetheine-phosphate adenylyltransferase: Fnod_0668.
Step 5: Dephospho-CoA <=> CoA. ATP + Dephospho-CoA <=> ADP + CoA (R00130, EC 2.7.1.24). Catalysed by dephospho-CoA kinase: Fnod_0876.

[Adenine ribonucleotide biosynthesis, IMP => ADP,ATP (module M00049, complete in this genome)]
Step 1: IMP <=> N6-(1,2-Dicarboxyethyl)-AMP. GTP + IMP + L-Aspartate <=> GDP + Orthophosphate + N6-(1,2-Dicarboxyethyl)-AMP (R01135, EC 6.3.4.4). Catalysed by adenylosuccinate synthase: Fnod_1284.
Step 2: N6-(1,2-Dicarboxyethyl)-AMP <=> AMP. N6-(1,2-Dicarboxyethyl)-AMP <=> Fumarate + AMP (R01083, EC 4.3.2.2). Catalysed by adenylosuccinate lyase: Fnod_1648.
Step 3: AMP <=> ADP. ATP + AMP <=> 2 ADP (R00127, EC 2.7.4.3). Catalysed by adenylate kinase: Fnod_1117.
Step 4: ADP <=> ATP. ATP + NDP <=> ADP + Nucleoside triphosphate (R00331, EC 2.7.4.6). Catalysed by nucleoside-diphosphate kinase: Fnod_0038.

[C1-unit interconversion, prokaryotes (module M00140, complete in this genome)]
Step 1: Tetrahydrofolate <=> 5,10-Methylenetetrahydrofolate. 5,10-Methylenetetrahydrofolate + Glycine + H2O <=> Tetrahydrofolate + L-Serine (R00945, EC 2.1.2.1). Catalysed by glycine hydroxymethyltransferase: Fnod_0085.
Step 2: 5,10-Methylenetetrahydrofolate <=> 5,10-Methenyltetrahydrofolate. 5,10-Methylenetetrahydrofolate + NADP+ <=> 5,10-Methenyltetrahydrofolate + NADPH (R01220, EC 1.5.1.5). Catalysed by methylenetetrahydrofolate dehydrogenase (NADP+) / methenyltetrahydrofolate cyclohydrolase: Fnod_1338.
Step 3: 5,10-Methenyltetrahydrofolate <=> 10-Formyltetrahydrofolate. 5,10-Methenyltetrahydrofolate + H2O <=> 10-Formyltetrahydrofolate + H+ (R01655, EC 3.5.4.9). Catalysed by methylenetetrahydrofolate dehydrogenase (NADP+) / methenyltetrahydrofolate cyclohydrolase: Fnod_1338; methenyltetrahydrofolate cyclohydrolase: Fnod_0902.
Step 4: 10-Formyltetrahydrofolate <=> Tetrahydrofolate. Tetrahydrofolate + Formate + ATP <=> ADP + Orthophosphate + 10-Formyltetrahydrofolate (R00943, EC 6.3.4.3). Catalysed by formate--tetrahydrofolate ligase: Fnod_1079.

[Histidine degradation, histidine => N-formiminoglutamate => glutamate (module M00045, complete in this genome)]
Step 1: L-Histidine <=> Urocanate. L-Histidine <=> Urocanate + Ammonia (R01168, EC 4.3.1.3). Catalysed by histidine ammonia-lyase: Fnod_0129.
Step 2: Urocanate <=> 4-Imidazolone-5-propanoate. 4-Imidazolone-5-propanoate <=> Urocanate + H2O (R02914, EC 4.2.1.49). Catalysed by urocanate hydratase: Fnod_1461.
Step 3: 4-Imidazolone-5-propanoate <=> N-Formimino-L-glutamate. 4-Imidazolone-5-propanoate + H2O <=> N-Formimino-L-glutamate (R02288, EC 3.5.2.7). Catalysed by imidazolonepropionase: Fnod_1527.
Step 4: N-Formimino-L-glutamate <=> N-Formyl-L-glutamate. Reaction R02286. No gene is listed for this step.
Step 5: N-Formyl-L-glutamate <=> L-Glutamate. Reaction R00525. No gene is listed for this step.
- Alternative to steps 4-5: N-Formimino-L-glutamate <=> L-Glutamate. 5-Formiminotetrahydrofolate + L-Glutamate <=> Tetrahydrofolate + N-Formimino-L-glutamate (R02287, EC 2.1.2.5). Catalysed by glutamate formiminotransferase / 5-formyltetrahydrofolate cyclo-ligase: Fnod_0808.

[Glycine cleavage system (module M00621, complete in this genome)]
Step 1: Glycine + Lipoylprotein <=> [Protein]-S8-aminomethyldihydrolipoyllysine + CO2 (R03425, EC 1.4.4.2). Catalysed by glycine cleavage system P protein (glycine dehydrogenase) subunit 1: Fnod_0975; glycine cleavage system P protein (glycine dehydrogenase) subunit 2: Fnod_0974.
Step 2: [Protein]-S8-aminomethyldihydrolipoyllysine + Tetrahydrofolate <=> Dihydrolipoylprotein + 5,10-Methylenetetrahydrofolate + Ammonia (R04125, EC 2.1.2.10). Catalysed by glycine cleavage system T protein (aminomethyltransferase): Fnod_0976.
Step 3: Dihydrolipoylprotein <=> Lipoylprotein. Dihydrolipoylprotein + NAD+ <=> Lipoylprotein + NADH + H+ (R03815, EC 1.8.1.4). Catalysed by dihydrolipoyl dehydrogenase: Fnod_0230.
Step 4: From the substrate of step 2: Glycine + Tetrahydrofolate <=> Ammonia + 5,10-Methylenetetrahydrofolate. Glycine + Tetrahydrofolate + NAD+ <=> 5,10-Methylenetetrahydrofolate + Ammonia + CO2 + NADH + H+ (R01221, EC 1.4.1.27). Catalysed by glycine cleavage system P protein (glycine dehydrogenase) subunit 1: Fnod_0975; glycine cleavage system P protein (glycine dehydrogenase) subunit 2: Fnod_0974; dihydrolipoyl dehydrogenase: Fnod_0230; glycine cleavage system T protein (aminomethyltransferase): Fnod_0976; glycine cleavage system H protein: Fnod_1020.

[Galactose degradation, Leloir pathway, galactose => alpha-D-glucose-1P (module M00632, complete in this genome)]
Step 1: D-Galactose <=> alpha-D-Galactose (R10619, EC 5.1.3.3). Catalysed by aldose 1-epimerase: Fnod_1210.
Step 2: alpha-D-Galactose <=> alpha-D-Galactose 1-phosphate. ATP + alpha-D-Galactose <=> ADP + alpha-D-Galactose 1-phosphate (R01092, EC 2.7.1.6). Catalysed by galactokinase: Fnod_0415.
Step 3: alpha-D-Galactose 1-phosphate + UDP-glucose <=> UDP-alpha-D-galactose + D-Glucose 1-phosphate. UDP-glucose + alpha-D-Galactose 1-phosphate <=> D-Glucose 1-phosphate + UDP-alpha-D-galactose (R00955, EC 2.7.7.12). Catalysed by UDPglucose--hexose-1-phosphate uridylyltransferase: Fnod_0305, Fnod_0416.
Step 4: UDP-alpha-D-galactose <=> UDP-glucose. UDP-glucose <=> UDP-alpha-D-galactose (R00291, EC 5.1.3.2). Catalysed by UDP-glucose 4-epimerase: Fnod_0145.

[Pyruvate oxidation, pyruvate => acetyl-CoA (module M00307, complete in this genome)]
Step 1: Pyruvate + Thiamin diphosphate => 2-(alpha-Hydroxyethyl)thiamine diphosphate. Reaction R00014. No gene is listed for this step.
Step 2: 2-(alpha-Hydroxyethyl)thiamine diphosphate + Enzyme N6-(lipoyl)lysine => [Dihydrolipoyllysine-residue acetyltransferase] S-acetyldihydrolipoyllysine + Thiamin diphosphate. Reaction R03270. No gene is listed for this step.
Step 3: [Dihydrolipoyllysine-residue acetyltransferase] S-acetyldihydrolipoyllysine => Acetyl-CoA + Enzyme N6-(dihydrolipoyl)lysine. Reaction R02569. No gene is listed for this step.
- Alternative to steps 1-3: Pyruvate <=> Acetyl-CoA. Pyruvate + CoA + NAD+ <=> Acetyl-CoA + CO2 + NADH + H+ (R00209, EC 1.2.1.104). Catalysed by dihydrolipoyl dehydrogenase: Fnod_0230. Alternatively: 2 Reduced ferredoxin + Acetyl-CoA + CO2 + 2 H+ <=> 2 Oxidized ferredoxin + Pyruvate + CoA (R01196, EC 1.2.7.1, 1.2.7.11). Catalysed by pyruvate ferredoxin oxidoreductase alpha subunit: Fnod_0864; pyruvate ferredoxin oxidoreductase beta subunit: Fnod_0863; pyruvate ferredoxin oxidoreductase delta subunit: Fnod_0865; pyruvate ferredoxin oxidoreductase gamma subunit: Fnod_0866; 2-oxoglutarate/2-oxoacid ferredoxin oxidoreductase subunit alpha: Fnod_0055, Fnod_0111, Fnod_1312; 2-oxoglutarate/2-oxoacid ferredoxin oxidoreductase subunit beta: Fnod_0043, Fnod_0056, Fnod_0112.
Step 4: Enzyme N6-(dihydrolipoyl)lysine <=> Enzyme N6-(lipoyl)lysine. Enzyme N6-(dihydrolipoyl)lysine + NAD+ <=> Enzyme N6-(lipoyl)lysine + NADH + H+ (R07618, EC 1.8.1.4). Catalysed by dihydrolipoyl dehydrogenase: Fnod_0230.

[Glycogen biosynthesis, glucose-1P => glycogen/starch (module M00854, complete in this genome)]
Step 1: D-Glucose 1-phosphate <=> UDP-glucose. Reaction R00289. No gene is listed for this step.
Step 2: UDP-glucose <=> Amylose. Reaction R00292. No gene is listed for this step.
Step 3: From the substrate of step 1: D-Glucose 1-phosphate <=> ADP-glucose. ATP + D-Glucose 1-phosphate <=> Diphosphate + ADP-glucose (R00948, EC 2.7.7.27). Catalysed by glucose-1-phosphate adenylyltransferase: Fnod_1505, Fnod_1506.
Step 4: ADP-glucose <=> Amylose. ADP-glucose + Amylose <=> ADP + Amylose (R02421, EC 2.4.1.21). Catalysed by starch synthase: Fnod_0306.
Step 5: Amylose <=> Starch (R02110, EC 2.4.1.18). Catalysed by 1,4-alpha-glucan branching enzyme: Fnod_0867.

[GDP-Man biosynthesis, Fru-6P => GDP-Man (module M01000, complete in this genome)]
Step 1: D-Fructose 6-phosphate <=> D-Mannose 6-phosphate. D-Mannose 6-phosphate <=> D-Fructose 6-phosphate (R00772, EC 5.3.1.8). Catalysed by mannose-6-phosphate isomerase: Fnod_0882.
Step 2: D-Mannose 6-phosphate <=> D-Mannose 1-phosphate (R01818, EC 5.4.2.8). Catalysed by phosphomannomutase: Fnod_0486.
Step 3: D-Mannose 1-phosphate <=> GDP-mannose. GTP + D-Mannose 1-phosphate <=> Diphosphate + GDP-mannose (R00885, EC 2.7.7.13). Catalysed by mannose-1-phosphate guanylyltransferase: Fnod_0559.

[Cysteine biosynthesis, serine => cysteine (module M00021, complete in this genome)]
Step 1: L-Serine <=> O-Acetyl-L-serine. L-Serine + Acetyl-CoA <=> O-Acetyl-L-serine + CoA (R00586, EC 2.3.1.30). Catalysed by serine O-acetyltransferase: Fnod_0465.
Step 2: O-Acetyl-L-serine + Hydrogen sulfide <=> L-Cysteine. O-Acetyl-L-serine + Hydrogen sulfide <=> L-Cysteine + Acetate (R00897, EC 2.5.1.47). Catalysed by cysteine synthase: Fnod_0464.

[Phosphate acetyltransferase-acetate kinase pathway, acetyl-CoA => acetate (module M00579, complete in this genome)]
Step 1: Acetyl-CoA <=> Acetyl phosphate. Acetyl-CoA + Orthophosphate <=> CoA + Acetyl phosphate (R00230, EC 2.3.1.8). Catalysed by putative phosphotransacetylase: Fnod_1199.
Step 2: Acetyl phosphate <=> Acetate. ATP + Acetate <=> ADP + Acetyl phosphate (R00315, EC 2.7.2.1). Catalysed by acetate kinase: Fnod_0760.

[Reductive pentose phosphate cycle (Calvin cycle) (module M00165, partly present)]
Step 1: CO2 + D-Ribulose 1,5-bisphosphate <=> 3-Phospho-D-glycerate. Reaction R00024. No gene is listed for this step.
Step 2: 3-Phospho-D-glycerate <=> 3-Phospho-D-glyceroyl phosphate. ATP + 3-Phospho-D-glycerate <=> ADP + 3-Phospho-D-glyceroyl phosphate (R01512, EC 2.7.2.3). Catalysed by phosphoglycerate kinase: Fnod_0739.
Step 3: 3-Phospho-D-glyceroyl phosphate <=> D-Glyceraldehyde 3-phosphate. D-Glyceraldehyde 3-phosphate + Orthophosphate + NAD+ <=> 3-Phospho-D-glyceroyl phosphate + NADH + H+ (R01061, EC 1.2.1.12). Catalysed by glyceraldehyde 3-phosphate dehydrogenase (phosphorylating): Fnod_0740.
Step 4: D-Glyceraldehyde 3-phosphate <=> Glycerone phosphate (R01015, EC 5.3.1.1). Catalysed by triosephosphate isomerase (TIM): Fnod_0738.
Step 5: D-Glyceraldehyde 3-phosphate + Glycerone phosphate <=> D-Fructose 1,6-bisphosphate. D-Fructose 1,6-bisphosphate <=> Glycerone phosphate + D-Glyceraldehyde 3-phosphate (R01068, EC 4.1.2.13). Catalysed by fructose-bisphosphate aldolase, class II: Fnod_0761.
Step 6: D-Fructose 1,6-bisphosphate <=> D-Fructose 6-phosphate. Reaction R00762. No gene is listed for this step.
Step 7: D-Fructose 6-phosphate + D-Glyceraldehyde 3-phosphate <=> D-Erythrose 4-phosphate + D-Xylulose 5-phosphate. Reaction R01067 (Fnod_1680), as in step 1 of module M00007.
Step 8: D-Erythrose 4-phosphate + Glycerone phosphate <=> Sedoheptulose 1,7-bisphosphate. Sedoheptulose 1,7-bisphosphate <=> Glycerone phosphate + D-Erythrose 4-phosphate (R01829, EC 4.1.2.13). Catalysed by fructose-bisphosphate aldolase, class II: Fnod_0761.
Step 9: From the product of step 7: D-Erythrose 4-phosphate + D-Fructose 6-phosphate <=> Sedoheptulose 7-phosphate + D-Glyceraldehyde 3-phosphate. Reaction R08575 (Fnod_1229), as in step 2 of module M00007.
Step 10: From the product of step 8: Sedoheptulose 1,7-bisphosphate <=> Sedoheptulose 7-phosphate. Reaction R01845. No gene is listed for this step.
Step 11: Sedoheptulose 7-phosphate + D-Glyceraldehyde 3-phosphate <=> D-Ribose 5-phosphate + D-Xylulose 5-phosphate. Reaction R01641 (Fnod_1680), as in step 3 of module M00007.
Step 12: D-Ribose 5-phosphate <=> D-Ribulose 5-phosphate. Reaction R01056 (Fnod_0790), as in step 5 of module M00007.
Step 13: From the product of step 11: D-Xylulose 5-phosphate <=> D-Ribulose 5-phosphate. Reaction R01529 (Fnod_0985), as in step 4 of module M00007.
Step 14: D-Ribulose 5-phosphate <=> D-Ribulose 1,5-bisphosphate. Reaction R01523. No gene is listed for this step.

[Tetrahydrofolate biosynthesis, GTP => THF (module M00126, partly present)]
Step 1: GTP <=> Formamidopyrimidine nucleoside triphosphate. GTP + H2O <=> Formamidopyrimidine nucleoside triphosphate (R00428, EC 3.5.4.16). Catalysed by GTP cyclohydrolase IB: Fnod_0620.
Step 2: Formamidopyrimidine nucleoside triphosphate <=> 2,5-Diaminopyrimidine nucleoside triphosphate. Formamidopyrimidine nucleoside triphosphate + H2O <=> 2,5-Diaminopyrimidine nucleoside triphosphate + Formate (R05046, EC 3.5.4.16). Catalysed by GTP cyclohydrolase IB: Fnod_0620.
Step 3: 2,5-Diaminopyrimidine nucleoside triphosphate <=> 2,5-Diamino-6-(5'-triphosphoryl-3',4'-trihydroxy-2'-oxopentyl)-amino-4-oxopyrimidine (R05048, EC 3.5.4.16). Catalysed by GTP cyclohydrolase IB: Fnod_0620.
Step 4: 2,5-Diamino-6-(5'-triphosphoryl-3',4'-trihydroxy-2'-oxopentyl)-amino-4-oxopyrimidine <=> 7,8-Dihydroneopterin 3'-triphosphate. 7,8-Dihydroneopterin 3'-triphosphate + H2O <=> 2,5-Diamino-6-(5'-triphosphoryl-3',4'-trihydroxy-2'-oxopentyl)-amino-4-oxopyrimidine (R04639, EC 3.5.4.16). Catalysed by GTP cyclohydrolase IB: Fnod_0620.
Step 5: 7,8-Dihydroneopterin 3'-triphosphate <=> Dihydroneopterin phosphate. Reaction R04638. No gene is listed for this step.
Step 6: Dihydroneopterin phosphate <=> 7,8-Dihydroneopterin. Reaction R04621. No gene is listed for this step.
- Alternative to steps 5-6: 7,8-Dihydroneopterin 3'-triphosphate <=> 7,8-Dihydroneopterin. 7,8-Dihydroneopterin 3'-triphosphate + 3 H2O <=> 7,8-Dihydroneopterin + 3 Orthophosphate (R04620, EC 3.1.3.1). Catalysed by alkaline phosphatase: Fnod_0754.
Step 7: 7,8-Dihydroneopterin <=> 6-(Hydroxymethyl)-7,8-dihydropterin. Reaction R03504. No gene is listed for this step.
Step 8: 6-(Hydroxymethyl)-7,8-dihydropterin <=> 6-Hydroxymethyl-7,8-dihydropterin diphosphate. ATP + 6-(Hydroxymethyl)-7,8-dihydropterin <=> AMP + 6-Hydroxymethyl-7,8-dihydropterin diphosphate (R03503, EC 2.7.6.3). Catalysed by 2-amino-4-hydroxy-6-hydroxymethyldihydropteridine diphosphokinase: Fnod_1754.
Step 9: From the product of step 7: 6-(Hydroxymethyl)-7,8-dihydropterin <=> Dihydropteroate. 6-(Hydroxymethyl)-7,8-dihydropterin + 4-Aminobenzoate <=> Dihydropteroate + H2O (R03066, EC 2.5.1.15). Catalysed by dihydropteroate synthase: Fnod_0098.
Step 10: From the product of step 8: 6-Hydroxymethyl-7,8-dihydropterin diphosphate <=> Dihydropteroate. 6-Hydroxymethyl-7,8-dihydropterin diphosphate + 4-Aminobenzoate <=> Diphosphate + Dihydropteroate (R03067, EC 2.5.1.15). Catalysed by dihydropteroate synthase: Fnod_0098.
Step 11: Dihydropteroate <=> Dihydrofolate. ATP + Dihydropteroate + L-Glutamate <=> ADP + Orthophosphate + Dihydrofolate (R02237, EC 6.3.2.12, 6.3.2.17). Catalysed by dihydrofolate synthase / folylpolyglutamate synthase: Fnod_0344.
Step 12: Dihydrofolate <=> Tetrahydrofolate. Reaction R00936 or R00939. No gene is listed for this step.

[Glycolysis (Embden-Meyerhof pathway), glucose => pyruvate (module M00001, partly present)]
Step 1: alpha-D-Glucose <=> alpha-D-Glucose 6-phosphate. ATP + alpha-D-Glucose <=> ADP + alpha-D-Glucose 6-phosphate (R01786, EC 2.7.1.2). Catalysed by glucokinase: Fnod_0088.
Step 2: alpha-D-Glucose 6-phosphate <=> D-Fructose 6-phosphate (R13199, EC 5.3.1.9). Catalysed by glucose-6-phosphate isomerase: Fnod_0874.
Step 3: D-Fructose 6-phosphate <=> D-Fructose 1,6-bisphosphate. ATP + D-Fructose 6-phosphate <=> ADP + D-Fructose 1,6-bisphosphate (R00756, EC 2.7.1.11). Catalysed by 6-phosphofructokinase 1: Fnod_1661; 6-phosphofructokinase 2: Fnod_1351; ATP-dependent phosphofructokinase / diphosphate-dependent phosphofructokinase: Fnod_1343, Fnod_1550.
Step 4: D-Fructose 1,6-bisphosphate <=> Glycerone phosphate + D-Glyceraldehyde 3-phosphate. Reaction R01068 (Fnod_0761), as in step 5 of module M00165.
Step 5: Glycerone phosphate <=> D-Glyceraldehyde 3-phosphate. Reaction R01015 (Fnod_0738), as in step 4 of module M00165.
Step 6: D-Glyceraldehyde 3-phosphate <=> 3-Phospho-D-glyceroyl phosphate. Reaction R01061 (Fnod_0740), as in step 3 of module M00165.
Step 7: 3-Phospho-D-glyceroyl phosphate <=> 3-Phospho-D-glycerate. Reaction R01512 (Fnod_0739), as in step 2 of module M00165.
Step 8: 3-Phospho-D-glycerate <=> 2-Phospho-D-glycerate. 2-Phospho-D-glycerate <=> 3-Phospho-D-glycerate (R01518, EC 5.4.2.12). Catalysed by 2,3-bisphosphoglycerate-independent phosphoglycerate mutase: Fnod_0732.
Step 9: 2-Phospho-D-glycerate <=> Phosphoenolpyruvate. 2-Phospho-D-glycerate <=> Phosphoenolpyruvate + H2O (R00658, EC 4.2.1.11). Catalysed by enolase 1/2/3: Fnod_1726.
Step 10: Phosphoenolpyruvate <=> Pyruvate. Reaction R00200. No gene is listed for this step.

[Lysine biosynthesis, acetyl-DAP pathway, aspartate => lysine (module M00525, partly present)]
Step 1: L-Aspartate <=> 4-Phospho-L-aspartate. ATP + L-Aspartate <=> ADP + 4-Phospho-L-aspartate (R00480, EC 2.7.2.4). Catalysed by aspartate kinase: Fnod_0075; bifunctional aspartokinase / homoserine dehydrogenase 1: Fnod_1282.
Step 2: 4-Phospho-L-aspartate <=> L-Aspartate 4-semialdehyde. L-Aspartate 4-semialdehyde + Orthophosphate + NADP+ <=> 4-Phospho-L-aspartate + NADPH + H+ (R02291, EC 1.2.1.11). Catalysed by aspartate-semialdehyde dehydrogenase: Fnod_0070.
Step 3: L-Aspartate 4-semialdehyde <=> (2S,4S)-4-Hydroxy-2,3,4,5-tetrahydrodipicolinate. L-Aspartate 4-semialdehyde + Pyruvate <=> (2S,4S)-4-Hydroxy-2,3,4,5-tetrahydrodipicolinate + H2O (R10147, EC 4.3.3.7). Catalysed by 4-hydroxy-tetrahydrodipicolinate synthase: Fnod_0072.
